AGORA2 Bacillus mycoides CER074: Pentose and glucuronate interconversions
Organism: Bacillus mycoides CER074
15 reactions and 27 genes.

- L-arabinitol + NADP+ <-> L-arabinose + H+ + NADPH in the cytosol. L-arabinitol:NADP oxidoreductase (EC 1.1.1.21), encoded by IEY_RS02410 or IEY_RS07225 or IEY_RS26040.
- L-arabinose <-> L-Ribulose in the cytosol. L-arabinose isomerase (EC 5.3.1.4), encoded by IEY_RS28025 or IEY_RS12995.
- 2-Dehydro-3-deoxy-D-gluconate + ATP -> 2-Dehydro-3-deoxy-D-gluconate 6-phosphate + ADP + H+ in the cytosol. 2-dehydro-3-deoxygluconokinase (EC 2.7.1.178, 2.7.1.45), encoded by IEY_RS23500.
- D-ribose <-> D-ribulose in the cytosol. D ribose aldose ketose isomerase, encoded by IEY_RS21155.
- phosphate + GDP-L-galactose <-> D-galactopyranose 1-phosphate + GDP + H+ in the cytosol. GDP-L-galactose phosphorylase, encoded by WP_002126465.1.
- L-Galactono-1,4-lactone + O2 <-> L-ascorbate + Hydrogen peroxide + H+ in the cytosol. L-Galactono-1,4-lactone:oxygen 3-oxidoreductase, encoded by WP_002127342.1 or WP_033708148.1.
- gamma-D-Galactonolactone + H2O <-> D-Galactonate + H+ in the cytosol. D-Galactono-1,4-lactone hydroxyacylhydrolase, encoded by WP_002009665.1.
- ATP + D-Galacturonate <-> ADP + D-Galacturonate 1-phosphate in the cytosol. ATP:D-galacturonate 1-phosphotransferase, encoded by IEY_RS12635 or WP_002127927.1 or IEY_RS22235 or IEY_RS12850 or WP_002127973.1 or WP_002015274.1.
- D-glucuronate <-> D-Fructuronate in the cytosol. glucuronate isomerase (D-glucuronate) (EC 5.3.1.12), encoded by WP_002126291.1.
- D-Galacturonate <-> D-Tagaturonate in the cytosol. glucuronate isomerase (D-galacturonate) (EC 5.3.1.12), encoded by WP_002126291.1.
- ATP + D-ribulose 5-phosphate(2-) <-> ADP + H+ + D-Ribulose 1,5-bisphosphate in the cytosol. ATP:D-ribulose-5-phosphate 1-phosphotransferase (EC 2.7.1.19), encoded by WP_002125725.1.
- L-Ribulose 5-phosphate <-> L-Xylulose 5-phosphate in the cytosol. L-ribulose-5-phosphate 3-epimerase (EC 5.1.3.22, 5.-.-.-), encoded by 1053199.3.1706_38.peg.
- Undecaprenyl phosphate + UDP-D-galactose(2-) <-> alpha-D-Galactosyl-diphosphoundecaprenol + UMP in the cytosol. UDP galactose:undecaprenyl-phosphate galactose phosphotransferase, encoded by IEY_RS01510.
- H2O + 2 NAD+ + UDPglucose <-> 3 H+ + 2 NADH + UDP-D-glucuronate in the cytosol. UDPglucoseNAD+ oxidoreductase (EC 1.1.1.22), encoded by IEY_RS24785 or WP_002129940.1 or IEY_RS01865.
- aldehydo-D-xylose <-> D-xylulose in the cytosol. xylose isomerase (EC 5.3.1.5), encoded by WP_002127394.1 or (WP_002015845.1 or IEY_RS03260).

Genes: IEY_RS02410, IEY_RS07225, IEY_RS26040, IEY_RS28025, IEY_RS12995, IEY_RS23500, IEY_RS21155, WP_002126465.1, WP_002127342.1, WP_033708148.1, WP_002009665.1, IEY_RS12635, WP_002127927.1, IEY_RS22235, IEY_RS12850, WP_002127973.1, WP_002015274.1, WP_002126291.1, WP_002125725.1, 1053199.3.1706_38.peg, IEY_RS01510, IEY_RS24785, WP_002129940.1, IEY_RS01865, WP_002127394.1, WP_002015845.1, IEY_RS03260